Carbon fixation in photosynthetic organisms - Klebsiella michiganensis RC10
KEGG pathway kmi00710
Organism: Klebsiella michiganensis RC10 (Prokaryotes > Bacteria > Enterobacteria > Klebsiella)
Projected from a reference pathway through KEGG orthologs, so not all of it need apply to this organism.
Class: Metabolism > Energy metabolism

## CAM (Crassulacean acid metabolism), dark (module M00168, complete in this genome)
1) Phosphoenolpyruvate + CO2 => Oxaloacetate. Orthophosphate + Oxaloacetate <=> H2O + Phosphoenolpyruvate + CO2 (R00345, EC 4.1.1.31). Catalysed by phosphoenolpyruvate carboxylase: VW41_00490.
2) Oxaloacetate => (S)-Malate. (S)-Malate + NAD+ <=> Oxaloacetate + NADH + H+ (R00342, EC 1.1.1.37). Catalysed by malate dehydrogenase: VW41_21340.

## Reductive pentose phosphate cycle (Calvin cycle) (module M00165, partly present)
1) CO2 + D-Ribulose 1,5-bisphosphate => 3-Phospho-D-glycerate. Reaction R00024. No gene is listed for this step.
2) 3-Phospho-D-glycerate => 3-Phospho-D-glyceroyl phosphate. ATP + 3-Phospho-D-glycerate <=> ADP + 3-Phospho-D-glyceroyl phosphate (R01512, EC 2.7.2.3). Catalysed by phosphoglycerate kinase: VW41_20035.
3) 3-Phospho-D-glyceroyl phosphate => D-Glyceraldehyde 3-phosphate. D-Glyceraldehyde 3-phosphate + Orthophosphate + NAD+ <=> 3-Phospho-D-glyceroyl phosphate + NADH + H+ (R01061, EC 1.2.1.12). Catalysed by glyceraldehyde 3-phosphate dehydrogenase (phosphorylating): VW41_12830, VW41_08750.
4) D-Glyceraldehyde 3-phosphate <=> Glycerone phosphate (R01015, EC 5.3.1.1). Catalysed by triosephosphate isomerase (TIM): VW41_00385.
5) D-Glyceraldehyde 3-phosphate + Glycerone phosphate => D-Fructose 1,6-bisphosphate. D-Fructose 1,6-bisphosphate <=> Glycerone phosphate + D-Glyceraldehyde 3-phosphate (R01068, EC 4.1.2.13). Catalysed by fructose-bisphosphate aldolase, class II: VW41_20030; fructose-bisphosphate aldolase, class I: VW41_14865.
6) D-Fructose 1,6-bisphosphate => D-Fructose 6-phosphate. D-Fructose 1,6-bisphosphate + H2O <=> D-Fructose 6-phosphate + Orthophosphate (R00762, EC 3.1.3.11). Catalysed by fructose-1,6-bisphosphatase II: VW41_00405; fructose-1,6-bisphosphatase I: VW41_02295.
7) D-Fructose 6-phosphate + D-Glyceraldehyde 3-phosphate <=> D-Erythrose 4-phosphate + D-Xylulose 5-phosphate (R01067, EC 2.2.1.1). Catalysed by transketolase: VW41_15675, VW41_15680, VW41_20045, VW41_16340.
8) D-Erythrose 4-phosphate + Glycerone phosphate => Sedoheptulose 1,7-bisphosphate. Sedoheptulose 1,7-bisphosphate <=> Glycerone phosphate + D-Erythrose 4-phosphate (R01829, EC 4.1.2.13). Catalysed by fructose-bisphosphate aldolase, class II: VW41_20030; fructose-bisphosphate aldolase, class I: VW41_14865.
9) From the product of step 7: D-Erythrose 4-phosphate + D-Fructose 6-phosphate => Sedoheptulose 7-phosphate + D-Glyceraldehyde 3-phosphate. Sedoheptulose 7-phosphate + D-Glyceraldehyde 3-phosphate <=> D-Erythrose 4-phosphate + D-Fructose 6-phosphate (R08575, EC 2.2.1.2). Catalysed by transaldolase: VW41_03145, VW41_16335.
10) From the product of step 8: Sedoheptulose 1,7-bisphosphate => Sedoheptulose 7-phosphate. Reaction R01845. No gene is listed for this step.
11) Sedoheptulose 7-phosphate + D-Glyceraldehyde 3-phosphate <=> D-Ribose 5-phosphate + D-Xylulose 5-phosphate (R01641, EC 2.2.1.1). Catalysed by transketolase: VW41_15675, VW41_15680, VW41_20045, VW41_16340.
12) D-Ribose 5-phosphate <=> D-Ribulose 5-phosphate (R01056, EC 5.3.1.6). Catalysed by ribose 5-phosphate isomerase A: VW41_19980; ribose 5-phosphate isomerase B: VW41_01035.
13) From the product of step 11: D-Xylulose 5-phosphate => D-Ribulose 5-phosphate. D-Ribulose 5-phosphate <=> D-Xylulose 5-phosphate (R01529, EC 5.1.3.1). Catalysed by ribulose-phosphate 3-epimerase: VW41_21985.
14) D-Ribulose 5-phosphate => D-Ribulose 1,5-bisphosphate. ATP + D-Ribulose 5-phosphate <=> ADP + D-Ribulose 1,5-bisphosphate (R01523, EC 2.7.1.19). Catalysed by phosphoribulokinase: VW41_21860.

## Further reactions
  Oxaloacetate => Phosphoenolpyruvate. ATP + Oxaloacetate <=> ADP + Phosphoenolpyruvate + CO2 (R00341, EC 4.1.1.49). Catalysed by phosphoenolpyruvate carboxykinase (ATP): VW41_22070.
  (S)-Malate <=> Pyruvate + CO2. (S)-Malate + NADP+ <=> Pyruvate + CO2 + NADPH + H+ (R00216, EC 1.1.1.40). Catalysed by malate dehydrogenase (oxaloacetate-decarboxylating)(NADP+): VW41_16330.

## Modules complete in this genome
  CAM (Crassulacean acid metabolism), dark (M00168)
